muropeptide degradation in an organism or community that the file does not name
Subsystem of GCA_000742135.1 (dienerlab/2026_strain_course), a genome-scale metabolic model of an organism or community that the file does not name. It holds 18 reactions and 7 genes.

1. L-cysteinylglycine dipeptidase, EC 3.4.11.1
   H2O + Cys-Gly => Glycine + L-Cysteine  (cytosol)
   Genes: KN046818_1_699 or KN046818_1_89

2. Nalpha-(beta-alanyl)-L-histidine hydrolase, EC 3.4.13.18
   H2O + Carnosine <=> beta-Alanine + L-Histidine  (cytosol)
   Genes: KN046818_1_699

3. alpha-Aminobutyryl histidine hydrolase, EC 3.4.13.18
   H2O + Homocarnosine <=> L-Histidine + GABA  (cytosol)
   Genes: KN046818_1_699

4. L-alanyl-gamma-glutamate epimerase, EC 5.1.1.20
   L-alanine-D-glutamate <=> L-alanine-L-glutamate  (cytosol)
   Genes: KN046818_1_1830 or KN046818_1_3696

5. L-alanyl-gamma-L-glutamate peptidase, EC 3.4.13.18
   H2O + L-alanine-L-glutamate <=> L-Glutamate + L-Alanine  (cytosol)
   Genes: KN046818_1_699

6. murein L,D-carboxypeptidase (murein5px4p) (periplasm), EC 3.4.17.13
   H2O + two disacharide linked murein units, pentapeptide crosslinked tetrapeptide (A2pm->D-ala) (middle of chain) <=> Ala-Ala + two disacharide linked murein units, tripeptide crosslinked tetrapeptide (A2pm->D-ala) (middle of chain)  (cytosol)
   Genes: KN046818_1_2417 or KN046818_1_2675 or KN046818_1_3990

7. murein L,D-carboxypeptidase (murein5p5p) (periplasm), EC 3.4.17.13
   H2O + two linked disacharide pentapeptide murein units (uncrosslinked, middle of chain) <=> Ala-Ala + two linked disacharide pentapeptide and tripeptide murein units (uncrosslinked, middle of chain)  (cytosol)
   Genes: KN046818_1_2417 or KN046818_1_2675 or KN046818_1_3990

8. murein L,D-carboxypeptidase (murein4p4p) (periplasm), EC 3.4.17.13
   H2O + two linked disacharide tetrapeptide murein units (uncrosslinked, middle of chain) <=> D-Alanine + two linked disacharide tetrapeptide and tripeptide murein units (uncrosslinked, middle of chain)  (cytosol)
   Genes: KN046818_1_2417 or KN046818_1_2675 or KN046818_1_3990

9. murein L,D-carboxypeptidase (murein4p3p) (periplasm), EC 3.4.17.13
   H2O + two linked disacharide tetrapeptide and tripeptide murein units (uncrosslinked, middle of chain) <=> D-Alanine + two linked disacharide tripeptide murein units (uncrosslinked, middle of chain)  (cytosol)
   Genes: KN046818_1_2417 or KN046818_1_2675 or KN046818_1_3990

10. murein L,D-carboxypeptidase (murein5px3p) (periplasm), EC 3.4.17.13
   H2O + two disacharide linked murein units, pentapeptide corsslinked tripeptide (A2pm->A2pm) (middle of chain) => Ala-Ala + two disacharide linked murein units, tripeptide crosslinked tripeptide (A2pm->A2pm) (middle of chain)  (cytosol)
   Genes: KN046818_1_2417 or KN046818_1_2675 or KN046818_1_3990

11. aminopeptidase, EC 3.4.13.18
   H2O + ala-L-asp-L => L-Alanine + L-Aspartate  (cytosol)
   Genes: KN046818_1_699

12. aminopeptidase, EC 3.4.13.18
   H2O + Gly-Met => L-Methionine + Glycine  (cytosol)
   Genes: KN046818_1_699

13. aminopeptidase, EC 3.4.13.18
   H2O + gly-asp-L => L-Aspartate + Glycine  (cytosol)
   Genes: KN046818_1_699

14. aminopeptidase, EC 3.4.13.18
   H2O + Ala-Gln => L-Glutamine + L-Alanine  (cytosol)
   Genes: KN046818_1_699

15. aminopeptidase, EC 3.4.13.18
   H2O + L-alanylglycine => L-Alanine + Glycine  (cytosol)
   Genes: KN046818_1_699

16. aminopeptidase, EC 3.4.13.18
   H2O + Ala-His => L-Alanine + L-Histidine  (cytosol)
   Genes: KN046818_1_699

17. aminopeptidase, EC 3.4.13.18
   H2O + Ala-Leu => L-Alanine + L-Leucine  (cytosol)
   Genes: KN046818_1_699

18. aminopeptidase, EC 3.4.13.18
   H2O + Gly-Gln => L-Glutamine + Glycine  (cytosol)
   Genes: KN046818_1_699

Genes: KN046818_1_699, KN046818_1_89, KN046818_1_1830, KN046818_1_3696, KN046818_1_2417, KN046818_1_2675, KN046818_1_3990